menaquinol-6 biosynthesis in an organism or community that the file does not name
Subsystem of C_beijerinckii_791 (DriesClose/Validation-PaRMMoSaHN), a genome-scale metabolic model of an organism or community that the file does not name. It holds 3 reactions and 1 gene.

1. rxn04674 (rxn04674_c0), EC 2.1.1.163
   S-Adenosyl-L-methionine + Demethylphylloquinone => H+ + S-Adenosyl-homocysteine + Vitamin K1  (cytosol)
   Genes: HFBJIN_15395

2. S-adenosylmethione:2-demthylmenaquinole methyltransferase (menaquinone 8) (rxn08130_c0), EC 2.1.1.163
   S-Adenosyl-L-methionine + 2-Demethylmenaquinol 8 => H+ + S-Adenosyl-homocysteine + Menaquinol 8  (cytosol)
   Genes: HFBJIN_15395

3. RXN-9220 (rxn25456_c0), EC 2.1.1.163
   S-Adenosyl-L-methionine + 2-[(2E,6E,10E,14E,18E)-3,7,11,15,19,23-hexamethyltetracosa-2,6,10,14,18,22-hexaen-1-yl]naphthalene-1,4-diol => H+ + S-Adenosyl-homocysteine + Menaquinol6  (cytosol)
   Genes: HFBJIN_15395